CoA synthesis in Streptococcus mutans SF14
Subsystem of AGORA2 Streptococcus mutans SF14, a genome-scale metabolic model of Streptococcus mutans SF14, version 2.01. It holds 12 reactions and 12 genes.

reaction | equation | compartment | EC | gene rule | PMID
acyl-carrier protein synthase | apoprotein + CoA -> acyl carrier protein + H+ + adenosine 3,5-bismonophosphate(4-) | cytosol | 2.7.8.7 | SMU81_RS01030 | -
ATP:Pantothenate 4-Phosphotransferase | ATP + pantetheine <-> ADP + H+ + Pantetheine 4-phosphate | cytosol | 2.7.1.33 | SMU81_RS08010 | -
Phosphopantetheine Adenylyltransferase (Ec 2.7.7.3) | ATP + H+ + Pantetheine 4-phosphate -> Dephospho-CoA + Diphosphate | cytosol | - | SMU81_RS02375 | -
Dephospho Coenzyme A Kinase | ATP + Dephospho-CoA -> ADP + CoA + H+ | cytosol | 2.7.1.24 | SMU81_RS07445 or WP_032538165.1 | -
2 dehydropantoate formaldehyde lyase 3 methyl 2 oxobutanoate forming | 2-Dehydropantoate <-> 3-methyl-2-oxobutanoate + formaldehyde | cytosol | - | SMU81_RS04445 | -
3-methyl-2-oxobutanoate hydroxymethyltransferase | 3-methyl-2-oxobutanoate + H2O + 5,10-Methylenetetrahydrofolate -> 2-Dehydropantoate + 5,6,7,8-Tetrahydrofolate | cytosol | 2.1.2.11 | SMU81_RS04445 | -
2 dehydropantoate 2 reductase | 2-Dehydropantoate + H+ + NADPH <-> NADP+ + (R)-Pantoate | cytosol | 1.1.1.169 | ilvC [WP_002262760.1] or SMU81_RS01655 | -
pantothenate synthase | beta-alanine + ATP + (R)-Pantoate -> AMP + H+ + (R)-Pantothenate + Diphosphate | cytosol | 6.3.2.1 | - | -
Pantothenate Kinase | ATP + (R)-Pantothenate -> D-4-Phosphopantothenate + ADP + H+ | cytosol | 2.7.1.33 | SMU81_RS08010 or SMU81_RS08010 | -
Phosphopantothenate-Cysteine Ligase | D-4-Phosphopantothenate + ATP + L-cysteine -> N-((R)-4-Phosphopantothenoyl)-L-cysteine + AMP + H+ + Diphosphate | cytosol | 6.3.2.-, 6.3.2.5 | SMU81_RS05935 or SMU81_RS07780 | -
Phosphopantothenoylcysteine Decarboxylase | N-((R)-4-Phosphopantothenoyl)-L-cysteine + H+ -> CO2 + Pantetheine 4-phosphate | cytosol | 4.1.1.36 | (SMU81_RS07780 or SMU81_RS05935) and (SMU81_RS07785 or WP_002280545.1 or SMU81_RS05935) | -
(R)-4-Phosphopantothenate:L-Cysteine Ligase Ec:6.3.2.5 | D-4-Phosphopantothenate + CTP + L-cysteine -> N-((R)-4-Phosphopantothenoyl)-L-cysteine + CMP + H+ + Diphosphate | cytosol | 6.3.2.5 | SMU81_RS05935 or SMU81_RS07780 | -